One subsystem of AGORA2 Klebsiella pneumoniae subsp pneumoniae KPNIH8, a genome-scale metabolic model of Klebsiella pneumoniae subsp pneumoniae KPNIH8, version 2.01: 34 reactions and 68 genes.
Reactions are grouped by the subsystem they have in other AGORA2 strains.

1. 2-dehydro-3-deoxy-D-pentonate aldolase
   2-Dehydro-3-deoxy-L-pentonate <=> glycolaldehyde + Pyruvate  (cytoplasm)
   Genes: WP_004151527.1 or WP_002887558.1

2. 2-Dehydro-3-deoxy-D-fuconate glycolaldehyde
   2-Dehydro-3-deoxy-D-fuconate <=> (R)-lactaldehyde + Pyruvate  (cytoplasm)
   Genes: WP_002887558.1 or WP_004151527.1

3. lacaldehyde reductase (R-propane-1,2-diol forming), EC 1.1.1.77
   H+ + (R)-lactaldehyde + NADH <=> (R)-propane-1,2-diol + NAD+  (cytoplasm)
   Genes: WP_004151075.1 or WP_002882871.1 or KPNIH8_RS18410

4. Lacaldehyde reductase (R-propane-1,2-diol forming), NADPH, EC 1.1.1.21
   H+ + (R)-lactaldehyde + NADPH <=> (R)-propane-1,2-diol + NADP+  (cytoplasm)
   Genes: KPNIH8_RS17265

5. arabinose-5-phosphate isomerase, EC 5.3.1.13
   D-ribulose 5-phosphate(2-) <=> D-Arabinose 5-phosphate  (cytoplasm)
   Genes: KPNIH8_RS23585

6. ATP:D-arabinose 5-phosphotransferase
   D-Arabinose + ATP <=> ADP + D-Arabinose 5-phosphate + H+  (cytoplasm)
   Genes: KPNIH8_RS19490 or KPNIH8_RS10150

7. D-arabitol dehydrogenase, EC 1.1.1.11
   D-Arabitol + NAD+ <=> H+ + NADH + D-xylulose  (cytoplasm)
   Genes: WP_002912678.1 or KPNIH8_RS27580 or WP_002912678.1 or KPNIH8_RS27580

8. xylose isomerase, EC 5.3.1.5
   aldehydo-D-xylose <=> D-xylulose  (cytoplasm)
   Genes: KPNIH8_RS07300 or WP_002923185.1 or WP_002922139.1 or WP_002914200.1 or KPNIH8_RS04880 or WP_002891476.1 or KPNIH8_RS12530 or WP_002884631.1

9. L-arabinitol:NADP oxidoreductase, EC 1.1.1.21
   L-arabinitol + NADP+ <=> L-arabinose + H+ + NADPH  (cytoplasm)

10. L-arabinose isomerase, EC 5.3.1.4
   L-arabinose <=> L-Ribulose  (cytoplasm)
   Genes: KPNIH8_RS20115 or WP_002888357.1 or KPNIH8_RS14445 or KPNIH8_RS15385 or WP_002903312.1

11. altronate hydrolase, EC 4.2.1.7
   D-Altronate => 2-Dehydro-3-deoxy-D-gluconate + H2O  (cytoplasm)
   Genes: KPNIH8_RS24025 or WP_002917898.1

12. 2-dehydro-3-deoxygluconokinase, EC 2.7.1.178, 2.7.1.45
   2-Dehydro-3-deoxy-D-gluconate + ATP => 2-Dehydro-3-deoxy-D-gluconate 6-phosphate + ADP + H+  (cytoplasm)
   Genes: KPNIH8_RS17045

13. 2-deoxy-D-gluconate 3-dehydrogenase
   2-Dehydro-3-deoxy-D-gluconate + NAD+ <=> 2,5-Diketo-3-deoxy-D-gluconate + H+ + NADH  (cytoplasm)
   Genes: WP_002901621.1 or WP_002916003.1 or KPNIH8_RS08690 or KPNIH8_RS17510

14. ATP:D-glucuronate 1-phosphotransferase
   ATP + D-glucuronate <=> 1-Phospho-alpha-D-glucuronate + ADP  (cytoplasm)
   Genes: KPNIH8_RS27560

15. 2-dehydro-L-gulonate reductase (NADPH)
   2-Dehydro-L-gulonate + H+ + NADPH <=> L-Idonate + NADP+  (cytoplasm)
   Genes: WP_002908285.1 or WP_002908287.1

16. 2-deoxy-D-gluconate 3-dehydrogenase
   2-Deoxy-D-gluconate + NAD+ <=> 3-Dehydro-2-deoxy-D-gluconate + H+ + NADH  (cytoplasm)
   Genes: KPNIH8_RS17510 or WP_002901621.1 or WP_002916003.1 or KPNIH8_RS08690

17. D ribose aldose ketose isomerase
   D-ribose <=> D-ribulose  (cytoplasm)
   Genes: KPNIH8_RS08790

18. ribitol dehydrogenase, EC 1.1.1.56
   NAD+ + D-ribitol <=> H+ + NADH + D-ribulose  (cytoplasm)
   Genes: KPNIH8_RS27565 or KPNIH8_RS27565

19. L-Galactono-1,4-lactone:oxygen 3-oxidoreductase
   L-Galactono-1,4-lactone + O2 <=> L-ascorbate + Hydrogen peroxide + H+  (cytoplasm)
   Genes: WP_002883453.1

20. D-Galactono-1,4-lactone hydroxyacylhydrolase
   gamma-D-Galactonolactone + H2O <=> D-Galactonate + H+  (cytoplasm)
   Genes: WP_002889433.1 or WP_002910438.1

21. ATP:D-galacturonate 1-phosphotransferase
   ATP + D-Galacturonate <=> ADP + D-Galacturonate 1-phosphate  (cytoplasm)
   Genes: WP_002912442.1

22. glucuronate isomerase (D-glucuronate), EC 5.3.1.12
   D-glucuronate <=> D-Fructuronate  (cytoplasm)
   Genes: KPNIH8_RS24020 or WP_002917899.1

23. Mannonate oxidoreductase, EC 1.1.1.57
   D-Mannonate + NAD+ <=> D-Fructuronate + H+ + NADH  (cytoplasm)
   Genes: KPNIH8_RS05890 or WP_004151120.1 or WP_002903726.1

24. glucuronate isomerase (D-galacturonate), EC 5.3.1.12
   D-Galacturonate <=> D-Tagaturonate  (cytoplasm)
   Genes: WP_002917899.1 or KPNIH8_RS24020

25. tagaturonate reductase, EC 1.1.1.58
   D-Altronate + NAD+ <=> H+ + NADH + D-Tagaturonate  (cytoplasm)
   Genes: KPNIH8_RS14540 or WP_002887601.1 or WP_002904602.1 or KPNIH8_RS19530

26. 3-keto-L-gulonate 6-phosphate decarboxylase, EC 4.1.1.85
   3-keto-L-gulonate-6-phosphate + H+ => CO2 + L-Xylulose 5-phosphate  (cytoplasm)
   Genes: KPNIH8_RS11620

27. L-ribulose-5-phosphate 3-epimerase
   L-Ribulose 5-phosphate <=> L-Xylulose 5-phosphate  (cytoplasm)
   Genes: KPNIH8_RS11625 or KPNIH8_RS25200 or WP_002914015.1

28. D-mannonate hydrolyase, EC 4.2.1.8
   D-Mannonate => 2-Dehydro-3-deoxy-D-gluconate + H2O  (cytoplasm)
   Genes: WP_002918448.1 or KPNIH8_RS27280 or KPNIH8_RS23520 or WP_002912952.1 or KPNIH8_RS03070

29. ATP:D-ribulose-5-phosphate 1-phosphotransferase, EC 2.7.1.19
   ATP + D-ribulose 5-phosphate(2-) <=> ADP + H+ + D-Ribulose 1,5-bisphosphate  (cytoplasm)
   Genes: WP_002920153.1 or KPNIH8_RS19755

30. L-ribulose-phosphate 4-epimerase, EC 5.1.3.4
   L-Ribulose 5-phosphate <=> D-xylulose 5-phosphate(2-)  (cytoplasm)
   Genes: WP_002888353.1 or KPNIH8_RS20110 or WP_002885687.1

31. Rhamnulokinase, EC 2.7.1.5
   ATP + L-xylulose <=> ADP + H+ + L-Xylulose 1-phosphate  (cytoplasm)
   Genes: KPNIH8_RS09735 or WP_002882885.1

32. UDP galactose:undecaprenyl-phosphate galactose phosphotransferase
   Undecaprenyl phosphate + UDP-D-galactose(2-) <=> alpha-D-Galactosyl-diphosphoundecaprenol + UMP  (cytoplasm)
   Genes: KPNIH8_RS00730

33. UDP-glucose 4,6-hydro-lyase (UDP-4-dehydro-6-deoxy-D-glucose-forming)
   UDPglucose <=> H2O + UDP-4-dehydro-6-deoxy-D-glucose  (cytoplasm)
   Genes: KPNIH8_RS23520 or WP_002918448.1 or KPNIH8_RS27280 or WP_002912952.1

34. UDPglucoseNAD+ oxidoreductase, EC 1.1.1.22
   H2O + 2 NAD+ + UDPglucose <=> 3 H+ + 2 NADH + UDP-D-glucuronate  (cytoplasm)
   Genes: WP_004152483.1 or KPNIH8_RS01340

Subsystem: Pentose and glucuronate interconversions